One subsystem of SRR9220598.asm1 (Gibbons-Lab/2021_microbiome_course_data), a genome-scale metabolic model of an organism or community that the file does not name: 20 reactions and 20 genes.
The model file names no subsystems; reactions are grouped by the subsystem or pathway that their identifiers have in BiGG, VMH, KEGG or MetaCyc, so a group may be only a fragment of its pathway.

- Acetyl-CoA + H2O + 2,3,4,5-Tetrahydrodipicolinate ⇌ N Acetyl L 2 amino 6 oxopimelate + CoA in the cytosol. Tetrahydrodipicolinate acetyltransferase (EC 2.3.1.-, 2.3.1.89), encoded by k141_139_192.
- N Acetyl L 2 amino 6 oxopimelate + L-Glutamate → N6 Acetyl LL 2 6 diaminopimelate + 2-Oxoglutarate in the cytosol. Acetyl L L diaminopimelate aminotransferase, encoded by k141_140_35.
- N6 Acetyl LL 2 6 diaminopimelate + H2O ⇌ LL-2,6-Diaminoheptanedioate + Acetate in the cytosol. N6 acetyl LL 2 6 diaminoheptanedioate amidohydrolase, encoded by k141_78_192.
- L-Glutamate + 3-(Imidazol-4-yl)-2-oxopropyl phosphate ⇌ 2-Oxoglutarate + L-Histidinol phosphate in the cytosol. Histidinol phosphate transaminase (EC 2.6.1.9), encoded by k141_159_246.
- 2-Oxoglutarate + L Ornithine → L-Glutamate 5-semialdehyde + L-Glutamate in the cytosol. Ornithine transaminase (EC 2.6.1.13), encoded by k141_89_82.
- Reduced glutathione + H2O ⇌ Cys Gly + L-Glutamate in the extracellular space. Gamma glutamyltransferase (EC 3.4.19.13), encoded by k141_32_75.
- 3-Hydroxy-2-methylpropanoate + NAD+ → 2-Methyl-3-oxopropanoate + H+ + NADH in the cytosol. 3 hydroxyisobutyrate dehydrogenase, encoded by k141_25_29 or k141_59_30.
- L-Glutamine + 5-[(5-phospho-1-deoxyribulos-1-ylamino)methylideneamino]-1-(5-phosphoribosyl)imidazole-4-carboxamide → 5-Amino-1-(5-Phospho-D-ribosyl)imidazole-4-carboxamide + D-erythro-1-(Imidazol-4-yl)glycerol 3-phosphate + L-Glutamate + H+ in the cytosol. Imidazole glycerol 3 phosphate synthase (EC 2.4.2.-, 4.1.3.-), encoded by k141_159_414 or (k141_159_248 and k141_159_414).
- D-erythro-1-(Imidazol-4-yl)glycerol 3-phosphate → H2O + 3-(Imidazol-4-yl)-2-oxopropyl phosphate in the cytosol. Imidazoleglycerol phosphate dehydratase (EC 4.2.1.19), encoded by k141_159_417.
- 4-Imidazolone-5-propanoate + H2O → N-Formimidoyl-L-glutamate in the cytosol. Imidazolonepropionase (EC 3.5.2.7), encoded by k141_59_28.
- L Methionine S oxide + Reduced thioredoxin → H2O + L-Methionine + Oxidized thioredoxin in the cytosol. L methionine S oxide reductase  trdrd (EC 1.8.4.13, 1.8.4.14), encoded by k141_124_14.
- Hydrogen peroxide + L-Methionine → H2O + L methionine R oxide in the cytosol. L methionine R oxide  H2O2, encoded by k141_45_316.
- L methionine R oxide + Reduced thioredoxin → H2O + L-Methionine + Oxidized thioredoxin in the cytosol. L methionine R oxide reductase  trdrd, encoded by k141_45_316.
- CoA + S Methylmalonate semialdehyde + NAD+ → CO2 + NADH + Propanoyl-CoA in the cytosol. Methylmalonate semialdehyde dehydrogenase  acylating, encoded by k141_106_42.
- Carbamoyl phosphate + L Ornithine ⇌ L-Citrulline + H+ + Phosphate in the cytosol. Ornithine carbamoyltransferase (EC 2.1.3.3), encoded by k141_124_36 or k141_124_43.
- H2O + 1-(5-Phosphoribosyl)-AMP → 1-(5-Phosphoribosyl)-5-[(5-phosphoribosylamino)methylideneamino]imidazole-4-carboxamide in the cytosol. Phosphoribosyl AMP cyclohydrolase (EC 3.5.4.19), encoded by k141_159_413.
- L-Cysteate + H+ → CO2 + Taurine in the cytosol. Sulfinoalanine decarboxylase (EC 4.1.1.15, 4.1.1.29), no gene assigned.
- Methanethiol + O-Succinyl-L-homoserine → H+ + L-Methionine + Succinate in the cytosol. O succinylhomoserine lyase  methanethiol (EC 4.2.99.9), encoded by k141_129_7.
- L-Cysteine + H2O → Hydrogen sulfide + Ammonium + Pyruvate in the cytosol. Tryptophanase  L cysteine (EC 4.4.1.1, 4.4.1.28, 4.4.1.8), encoded by k141_129_7.
- 2-keto-4-methylthiobutyrate + L-Aspartate → L-Methionine + Oxaloacetate in the cytosol. 2 keto 4 methylthiobutyrate transamination, encoded by k141_161_519.

Subsystem: Amino acids and related molecules